chlorophyll a biosynthesis II in Vitis vinifera
Subsystem of Vitis_vinifera_SEED_model (dengxiao01/model_contorl), a genome-scale metabolic model of Vitis vinifera. It holds 3 reactions and 1 gene.
The model file names no subsystems; reactions are grouped by the subsystem or pathway that their identifiers have in BiGG, VMH, KEGG or MetaCyc, so a group may be only a fragment of its pathway.

- NADPH + H+ + GG-chl a => NADP + dihydroGG-chl a in the stroma_0. RXN-7664 (EC 1.3.1.-), encoded by GSVIVT01007996001.
- NADPH + H+ + dihydroGG-chl a => NADP + tetrahydroGG-chl a in the stroma_0. RXN-7665 (EC 1.3.1.-), encoded by GSVIVT01007996001.
- NADPH + H+ + tetrahydroGG-chl a <=> NADP + Chlorophyll a in the stroma_0. RXN-7666 (EC 1.3.1.-), encoded by GSVIVT01007996001.